Heme synthesis in Salmonella enterica subsp enterica serovar Enteritidis str 08 0627
Subsystem of AGORA2 Salmonella enterica subsp enterica serovar Enteritidis str 08 0627, a genome-scale metabolic model of Salmonella enterica subsp enterica serovar Enteritidis str 08 0627, version 2.01. It holds 9 reactions and 8 genes.

- Fe2+ + Protoporphyrin -> 2 H+ + Protoheme in the cytosol. Ferrochelatase, Cytosol, encoded by YS7_RS0104015.
- Farnesyl diphosphate + H2O + Protoheme -> Heme O + Diphosphate in the cytosol. Heme O synthase (EC 2.5.1.-), encoded by YS7_RS0104260.
- L-Glutamate 1-semialdehyde <-> 5-Amino-4-oxopentanoate in the cytosol. glutamate-1-semialdehyde aminotransferase (EC 5.4.3.8), encoded by YS7_RS0120195.
- 2 5-Amino-4-oxopentanoate -> 2 H2O + H+ + Porphobilinogen in the cytosol. Porphobilinogen Synthase (EC 4.2.1.24), encoded by YS7_RS0104615.
- H2O + 4 Porphobilinogen -> Hydroxymethylbilane + 4 Ammonium in the cytosol. Hydroxymethylbilane Synthase (EC 2.5.1.61, 4.3.1.8), encoded by YS7_RS0121105.
- Hydroxymethylbilane -> H2O + Uroporphyrinogen III in the cytosol. Uroporphyrinogen-Iii Synthase (EC 4.2.1.75), encoded by YS7_RS0121100.
- 4 H+ + Uroporphyrinogen III -> 4 CO2 + Coproporphyrinogen III in the cytosol. Uroporphyrinogen Decarboxylase (Uroporphyrinogen Iii) (EC 4.1.1.37), encoded by YS7_RS0123270.
- Coproporphyrinogen III + 2 H+ + O2 -> 2 CO2 + 2 H2O + Protoporphyrinogen IX in the cytosol. Coproporphyrinogen Oxidase (O2 Required) (EC 1.3.3.3), encoded by YS7_RS0109900.
- UroporphyrinogenI + 4 H+ -> 4 CO2 + Coproporphyrinogen I in the cytosol. uroporphyrinogen decarboxylase (uroporphyrinogen I) (EC 4.1.1.37), encoded by YS7_RS0123270.

Genes: YS7_RS0109900, YS7_RS0104015, YS7_RS0120195, YS7_RS0104260, YS7_RS0121105, YS7_RS0104615, YS7_RS0121100, YS7_RS0123270